KBase model GCF_000328765.2: Reactions with no subsystem (part 2 of 2)
Organism: Tepidanaerobacter acetatoxydans Re1
195 reactions and 162 genes.

reaction | equation | compartment | EC | gene rule | PMID
rxn05372_c0: 10-methyl-3-oxo-dodecanoyl-ACP:NADP+ oxidoreductase | NADPH + H+ + 10-methyl-3-oxo-dodecanoyl-ACP <=> NADP + 10-methyl-3-hydroxy-dodecanoyl-ACP | cytosol | 1.1.1.0 | TEPIRE1_RS08725 and TEPIRE1_RS08845 and TEPIRE1_RS05935 and TEPIRE1_RS08970 | -
rxn05373_c0: 10-methyl-3-hydroxy-dodecanoyl-ACP hydro-lyase | 10-methyl-3-hydroxy-dodecanoyl-ACP => H2O + 10-methyl-trans-dodec-2-enoyl-ACP | cytosol | 4.2.1.0 | - | -
rxn05374_c0: 10-methyl-trans-dodec-2-enoyl-ACP:NADP+ oxidoreductase (A-specific) | NADPH + H+ + 10-methyl-trans-dodec-2-enoyl-ACP => NADP + 10-methyl-dodecanoyl-ACP | cytosol | 1.3.1.0 | - | -
rxn05375_c0: 10-methyl-dodecanoyl-ACP:malonyl-[acyl-carrier-protein] C-acyltransferase (decarboxylating) | Malonyl-acyl-carrierprotein- + 10-methyl-dodecanoyl-ACP => CO2 + ACP + 12-methyl-3-oxo-tetra-decanoyl-ACP | cytosol | 2.3.1.0 | TEPIRE1_RS05920 and TEPIRE1_RS08850 and TEPIRE1_RS05945 and TEPIRE1_RS08860 | -
rxn05376_c0: 12-methyl-3-oxo-tetra-decanoyl-ACP:NADP+ oxidoreductase | NADPH + H+ + 12-methyl-3-oxo-tetra-decanoyl-ACP <=> NADP + 12-methyl-3-hydroxy-tetra-decanoyl-ACP | cytosol | 1.1.1.0 | TEPIRE1_RS08725 and TEPIRE1_RS08845 and TEPIRE1_RS08970 and TEPIRE1_RS05935 | -
rxn05377_c0: 12-methyl-3-hydroxy-tetra-decanoyl-ACP hydro-lyase | 12-methyl-3-hydroxy-tetra-decanoyl-ACP => H2O + 12-methyl-trans-tetra-dec-2-enoyl-ACP | cytosol | 4.2.1.0 | - | -
rxn05437_c0: 12-methyl-trans-tetra-dec-2-enoyl-ACP:NAD+ oxidoreductase (A-specific) | NADH + H+ + 12-methyl-trans-tetra-dec-2-enoyl-ACP => NAD + 12-methyl-tetra-decanoyl-ACP | cytosol | 1.3.1.0 | - | -
rxn05379_c0: 12-methyl-tetra-decanoyl-ACP:malonyl-[acyl-carrier-protein] C-acyltransferase (decarboxylating) | Malonyl-acyl-carrierprotein- + 12-methyl-tetra-decanoyl-ACP => CO2 + ACP + 14-methyl-3-oxo-hexa-decanoyl-ACP | cytosol | 2.3.1.0 | TEPIRE1_RS05920 and TEPIRE1_RS08850 and TEPIRE1_RS05945 and TEPIRE1_RS08860 | -
rxn05380_c0: 14-methyl-3-oxo-hexa-decanoyl-ACP:NADP+ oxidoreductase | NADPH + H+ + 14-methyl-3-oxo-hexa-decanoyl-ACP <=> NADP + 14-methyl-3-hydroxy-hexa-decanoyl-ACP | cytosol | 1.1.1.0 | TEPIRE1_RS08725 and TEPIRE1_RS05935 and TEPIRE1_RS08845 and TEPIRE1_RS08970 | -
rxn05381_c0: 14-methyl-3-hydroxy-hexa-decanoyl-ACP hydro-lyase | 14-methyl-3-hydroxy-hexa-decanoyl-ACP => H2O + 14-methyl-trans-hexa-dec-2-enoyl-ACP | cytosol | 4.2.1.0 | - | -
rxn05382_c0: 14-methyl-trans-hexa-dec-2-enoyl-ACP:NADP+ oxidoreductase (A-specific) | NADPH + H+ + 14-methyl-trans-hexa-dec-2-enoyl-ACP => NADP + 14-methyl-hexa-decanoyl-ACP | cytosol | 1.3.1.0 | - | -
rxn13783_c0: DNA replication | => DNA replication | cytosol | - | TEPIRE1_RS03105 and TEPIRE1_RS07345 and TEPIRE1_RS05560 and TEPIRE1_RS05150 and TEPIRE1_RS05960 and TEPIRE1_RS03610 and TEPIRE1_RS13100 and TEPIRE1_RS06825 and TEPIRE1_RS00860 and TEPIRE1_RS03100 and TEPIRE1_RS00065 and TEPIRE1_RS00005 and TEPIRE1_RS06310 and TEPIRE1_RS06035 and TEPIRE1_RS11630 and TEPIRE1_RS06820 and TEPIRE1_RS00010 and TEPIRE1_RS00040 and TEPIRE1_RS00035 | -
rxn12637_c0: aminopeptidase | H2O + gly-asp-L <=> Glycine + L-Aspartate | cytosol | 3.4.13.18 | TEPIRE1_RS01040 or (TEPIRE1_RS07050 and TEPIRE1_RS00190) | -
rxn12846_c0: Gly-Phe aminopeptidase | H2O + Gly-Phe <=> Glycine + L-Phenylalanine | cytosol | 3.4.11.2 | TEPIRE1_RS01040 or (TEPIRE1_RS00190 and TEPIRE1_RS07050) | -
rxn12641_c0: aminopeptidase | H2O + L-alanylglycine <=> Glycine + L-Alanine | cytosol | 3.4.13.18 | TEPIRE1_RS01040 or (TEPIRE1_RS00190 and TEPIRE1_RS07050) | -
rxn12847_c0: Gly-Try aminopeptidase | H2O + Gly-Tyr <=> Glycine + L-Tyrosine | cytosol | 3.4.11.2 | TEPIRE1_RS01040 or (TEPIRE1_RS00190 and TEPIRE1_RS07050) | -
rxn12646_c0: aminopeptidase | H2O + Gly-Gln <=> Glycine + L-Glutamine | cytosol | 3.4.13.18 | TEPIRE1_RS01040 or (TEPIRE1_RS07050 and TEPIRE1_RS00190) | -
rxn12844_c0: Gly-Cys aminopeptidase | H2O + Gly-Cys <=> Glycine + L-Cysteine | cytosol | 3.4.11.2 | TEPIRE1_RS01040 or (TEPIRE1_RS00190 and TEPIRE1_RS07050) | -
rxn12634_c0: methionyl aminopeptidase | H2O + gly-glu-L <=> L-Glutamate + Glycine | cytosol | - | TEPIRE1_RS01040 or (TEPIRE1_RS07050 and TEPIRE1_RS00190) | -
rxn01210_c0: 10-Formyltetrahydrofolate:L-glutamate ligase (ADP-forming) | ATP + L-Glutamate + 10-Formyltetrahydrofolate => ADP + Phosphate + H+ + 10-Formyl-THF-L-glutamate | cytosol | 6.3.2.12, 6.3.2.17 | TEPIRE1_RS07500 | -
rxn12640_c0: methionyl aminopeptidase | H2O + ala-L-glu-L <=> L-Glutamate + L-Alanine | cytosol | - | TEPIRE1_RS01040 or (TEPIRE1_RS00190 and TEPIRE1_RS07050) | -
rxn02339_c0: 4-Hydroxy-L-glutamate:2-oxoglutarate aminotransferase | 2-Oxoglutarate + 4-Hydroxy-L-glutamate <=> L-Glutamate + 4-Hydroxy-2-oxoglutarate | cytosol | 2.6.1.23 | TEPIRE1_RS10075 and TEPIRE1_RS05320 and TEPIRE1_RS12670 and TEPIRE1_RS06640 | -
rxn12644_c0: methionyl aminopeptidase | H2O + ala-L-Thr-L <=> L-Alanine + L-Threonine | cytosol | - | TEPIRE1_RS01040 or (TEPIRE1_RS07050 and TEPIRE1_RS00190) | -
rxn12639_c0: aminopeptidase | H2O + Ala-Gln <=> L-Alanine + L-Glutamine | cytosol | 3.4.13.18 | TEPIRE1_RS01040 or (TEPIRE1_RS07050 and TEPIRE1_RS00190) | -
rxn12633_c0: aminopeptidase | H2O + ala-L-asp-L <=> L-Alanine + L-Aspartate | cytosol | 3.4.13.18 | TEPIRE1_RS01040 or (TEPIRE1_RS00190 and TEPIRE1_RS07050) | -
rxn12642_c0: aminopeptidase | H2O + Ala-His <=> L-Alanine + L-Histidine | cytosol | 3.4.13.18 | TEPIRE1_RS01040 or (TEPIRE1_RS00190 and TEPIRE1_RS07050) | -
rxn12636_c0: methionyl aminopeptidase | H2O + H+ + met-L-ala-L <=> L-Alanine + L-Methionine | cytosol | - | TEPIRE1_RS01040 or (TEPIRE1_RS00190 and TEPIRE1_RS07050) | -
rxn12635_c0: aminopeptidase | H2O + Gly-Met <=> Glycine + L-Methionine | cytosol | 3.4.13.18 | TEPIRE1_RS01040 or (TEPIRE1_RS07050 and TEPIRE1_RS00190) | -
rxn12845_c0: Gly-Leu aminopeptidase | H2O + Gly-Leu <=> Glycine + L-Leucine | cytosol | 3.4.11.2 | TEPIRE1_RS01040 or (TEPIRE1_RS07050 and TEPIRE1_RS00190) | -
rxn12645_c0: methionyl aminopeptidase | H2O + gly-asn-L <=> Glycine + L-Asparagine | cytosol | - | TEPIRE1_RS01040 or (TEPIRE1_RS07050 and TEPIRE1_RS00190) | -
rxn05413_c0: 4-methyl-pentanoyl-ACP:malonyl-[acyl-carrier-protein] C-acyltransferase (decarboxylating) | Malonyl-acyl-carrierprotein- + 4-methyl-pentanoyl-ACP => CO2 + ACP + 6-methyl-3-oxo-heptanoyl-ACP | cytosol | 2.3.1.0 | TEPIRE1_RS05920 and TEPIRE1_RS05945 and TEPIRE1_RS08850 and TEPIRE1_RS08860 | -
rxn05414_c0: 6-methyl-3-oxo-heptanoyl-ACP:NADP+ oxidoreductase | NADPH + H+ + 6-methyl-3-oxo-heptanoyl-ACP <=> NADP + 6-methyl-3-hydroxy-heptanoyl-ACP | cytosol | 1.1.1.0 | TEPIRE1_RS08725 and TEPIRE1_RS08845 and TEPIRE1_RS08970 and TEPIRE1_RS05935 | -
rxn10060_c0: NAD kinase (dTTP) | NAD + TTP <=> NADP + H+ + dTDP | cytosol | 2.7.1.23 | TEPIRE1_RS06945 | -
rxn10307_c0: palmitoyl-lipoteichoic acid synthesis (n=24), linked, N-acetylglucosamine substituted | 24 UDP-N-acetylglucosamine + Palmitoyllipoteichoic acid (n=24), linked, unsubstituted <=> 24 UDP + Palmitoyllipoteichoic acid (n=24), linked, N-acetyl-D-glucosamine | cytosol | 2.7.8.- | TEPIRE1_RS10405 | -
rxn12638_c0: methionyl aminopeptidase | H2O + gly-pro-L => Glycine + L-Proline | cytosol | - | TEPIRE1_RS01040 or (TEPIRE1_RS07050 and TEPIRE1_RS00190) | -
rxn05417_c0: 6-methyl-heptanoyl-ACP:malonyl-[acyl-carrier-protein] C-acyltransferase (decarboxylating) | Malonyl-acyl-carrierprotein- + 6-methyl-heptanoyl-ACP => CO2 + ACP + 8-methyl-3-oxo-nonanoyl-ACP | cytosol | 2.3.1.0 | TEPIRE1_RS05920 and TEPIRE1_RS05945 and TEPIRE1_RS08850 and TEPIRE1_RS08860 | -
rxn05418_c0: 8-methyl-3-oxo-nonanoyl-ACP:NADP+ oxidoreductase | NADPH + H+ + 8-methyl-3-oxo-nonanoyl-ACP <=> NADP + 8-methyl-3-hydroxy-nonanoyl-ACP | cytosol | 1.1.1.0 | TEPIRE1_RS08725 and TEPIRE1_RS08845 and TEPIRE1_RS05935 and TEPIRE1_RS08970 | -
rxn05938_c0: pyruvate ferredoxin oxidoreductase | CO2 + Acetyl-CoA + H+ + Reducedferredoxin <=> CoA + Pyruvate + Oxidizedferredoxin | cytosol | 1.2.7.1 | TEPIRE1_RS10985 or TEPIRE1_RS10970 or TEPIRE1_RS10975 or TEPIRE1_RS09910 | -
rxn02185_c0: 2-Acetolactate pyruvate-lyase (carboxylating) | TPP + ALCTT <=> Pyruvate + 2-Hydroxyethyl-ThPP | cytosol | 2.2.1.6 | TEPIRE1_RS09645 and TEPIRE1_RS09675 and TEPIRE1_RS12620 and TEPIRE1_RS09680 | -
rxn03194_c0: (S)-2-Aceto-2-hydroxybutanoate pyruvate-lyase (carboxylating) | 2-Oxobutyrate + 2-Hydroxyethyl-ThPP <=> TPP + 2-Aceto-2-hydroxybutanoate | cytosol | 2.2.1.6 | TEPIRE1_RS09645 and TEPIRE1_RS09675 and TEPIRE1_RS12620 and TEPIRE1_RS09680 | -
rxn10314_c0: anteisopentadecanoyl-lipoteichoic acid synthesis (n=24), linked, N-acetylglucosamine substituted | 24 UDP-N-acetylglucosamine + Anteisopentadecanoyllipoteichoic acid (n=24), linked, unsubstituted <=> 24 UDP + Anteisopentadecanoyllipoteichoic acid (n=24), linked, N-acetyl-D-glucosamine | cytosol | 2.7.8.- | TEPIRE1_RS10405 | -
rxn05229_c0: NCAIR synthetase and NCAIR mutase | ATP + H2CO3 + AIR => ADP + Phosphate + H+ + 5'-Phosphoribosyl-4-carboxy-5-aminoimidazole | cytosol | - | TEPIRE1_RS01895 and TEPIRE1_RS01900 | -
rxn06673_c0: Acetyl-CoA:carbon-dioxide ligase (ADP-forming) | Acetyl-CoA + Carboxybiotin-carboxyl-carrier protein => Malonyl-CoA + Holo-[carboxylase] | cytosol | 6.4.1.2 | TEPIRE1_RS06530 | -
rxn09562_c0: guanylate kinase (GMP:dATP) | H+ + dATP + GMP <=> GDP + dADP | cytosol | - | TEPIRE1_RS07360 | -
rxn13784_c0: RNA transcription | => RNA transcription | cytosol | - | TEPIRE1_RS13025 and TEPIRE1_RS05995 and TEPIRE1_RS06320 and TEPIRE1_RS05950 and TEPIRE1_RS13210 and TEPIRE1_RS00900 and TEPIRE1_RS04370 and TEPIRE1_RS13020 and TEPIRE1_RS01075 and TEPIRE1_RS09530 and TEPIRE1_RS05565 | -
rxn12643_c0: aminopeptidase | H2O + Ala-Leu => L-Alanine + L-Leucine | cytosol | 3.4.13.18 | TEPIRE1_RS01040 or (TEPIRE1_RS07050 and TEPIRE1_RS00190) | -
rxn13782_c0: Protein biosynthesis | => Protein biosynthesis | cytosol | - | TEPIRE1_RS01110 and TEPIRE1_RS10750 and TEPIRE1_RS00915 and TEPIRE1_RS00995 and TEPIRE1_RS01055 and TEPIRE1_RS00980 and TEPIRE1_RS09505 and TEPIRE1_RS00985 and TEPIRE1_RS05395 and TEPIRE1_RS01080 and TEPIRE1_RS12290 and TEPIRE1_RS03465 and TEPIRE1_RS10745 and TEPIRE1_RS03440 and TEPIRE1_RS01065 and TEPIRE1_RS05475 and TEPIRE1_RS06000 and TEPIRE1_RS10535 and TEPIRE1_RS01025 and TEPIRE1_RS07335 and TEPIRE1_RS06255 and TEPIRE1_RS07575 and TEPIRE1_RS10695 and TEPIRE1_RS07540 and TEPIRE1_RS09495 and TEPIRE1_RS09500 and TEPIRE1_RS00950 and TEPIRE1_RS01020 and TEPIRE1_RS13105 and TEPIRE1_RS01060 and TEPIRE1_RS03425 and TEPIRE1_RS10775 and TEPIRE1_RS00935 and TEPIRE1_RS01005 and TEPIRE1_RS13215 and TEPIRE1_RS03435 and TEPIRE1_RS06830 and TEPIRE1_RS06360 and TEPIRE1_RS07175 and TEPIRE1_RS09605 and TEPIRE1_RS01160 and TEPIRE1_RS01105 and TEPIRE1_RS08420 and TEPIRE1_RS03495 and TEPIRE1_RS00940 and TEPIRE1_RS00990 and TEPIRE1_RS07160 and TEPIRE1_RS00920 and TEPIRE1_RS13095 and TEPIRE1_RS13080 and TEPIRE1_RS10265 and TEPIRE1_RS00350 and TEPIRE1_RS05980 and TEPIRE1_RS00955 and TEPIRE1_RS00945 and TEPIRE1_RS00970 and TEPIRE1_RS07585 and TEPIRE1_RS00975 and TEPIRE1_RS01010 and TEPIRE1_RS01210 and TEPIRE1_RS07505 and TEPIRE1_RS00965 and TEPIRE1_RS01000 and TEPIRE1_RS07295 and TEPIRE1_RS10755 and TEPIRE1_RS10835 and TEPIRE1_RS07225 and TEPIRE1_RS03460 and TEPIRE1_RS01070 and TEPIRE1_RS01015 and TEPIRE1_RS00960 | -
rxn05429_c0: 12-methyl-tridecanoyl-ACP:malonyl-[acyl-carrier-protein] C-acyltransferase (decarboxylating) | Malonyl-acyl-carrierprotein- + 12-methyl-tridecanoyl-ACP => CO2 + ACP + 14-methyl-3-oxo-pentadecanoyl-ACP | cytosol | 2.3.1.0 | TEPIRE1_RS05920 and TEPIRE1_RS05945 and TEPIRE1_RS08850 and TEPIRE1_RS08860 | -
rxn05430_c0: 14-methyl-3-oxo-pentadecanoyl-ACP:NADP+ oxidoreductase | NADPH + H+ + 14-methyl-3-oxo-pentadecanoyl-ACP <=> NADP + 14-methyl-3-hydroxy-pentadecanoyl-ACP | cytosol | 1.1.1.0 | TEPIRE1_RS08725 and TEPIRE1_RS05935 and TEPIRE1_RS08845 and TEPIRE1_RS08970 | -
rxn00265_c0: citrate oxaloacetate-lyase (forming acetate from the pro-S carboxymethyl group of citrate) | Citrate <=> Acetate + Oxaloacetate | cytosol | 4.1.3.6 | TEPIRE1_RS11335 or TEPIRE1_RS11330 or TEPIRE1_RS11340 | -
rxn02187_c0: 2-Acetolactate methylmutase | ALCTT <=> 2-Oxo-3-hydroxyisovalerate | cytosol | 5.4.99.3 | TEPIRE1_RS09670 | -
rxn05460_c0: 3-Oxooctodecanoyl-ACP:malonyl-[acyl-carrier-protein] C-acyltransferase (decarboxylating) | hexadecanoyl-acp + Malonyl-acyl-carrierprotein- => CO2 + ACP + 3-Oxooctodecanoyl-ACP | cytosol | 2.3.1.0 | TEPIRE1_RS05920 and TEPIRE1_RS08850 and TEPIRE1_RS05945 and TEPIRE1_RS08860 | -
rxn05461_c0: 3-Hydroxyoctodecanoyl-ACP:NADP+ oxidoreductase | NADPH + H+ + 3-Oxooctodecanoyl-ACP <=> NADP + 3-Hydroxyoctodecanoyl-ACP | cytosol | 1.1.1.0 | TEPIRE1_RS08725 and TEPIRE1_RS05935 and TEPIRE1_RS08845 and TEPIRE1_RS08970 | -
rxn10313_c0: isopentadecanoyl-lipoteichoic acid synthesis (n=24), linked, N-acetylglucosamine substituted | 24 UDP-N-acetylglucosamine + Isopentadecanoyllipoteichoic acid (n=24), linked, unsubstituted <=> 24 UDP + Isopentadecanoyllipoteichoic acid (n=24), linked, N-acetyl-D-glucosamine | cytosol | 2.7.8.- | TEPIRE1_RS10405 | -
rxn04132_c0: rxn04132 | H2O + 5-Hydroxyisourate => CO2 + H+ + (R)-Allantoin | cytosol | - | - | -
rxn03932_c0: ATP:5-dehydro-2-deoxy-D-gluconate 6-phosphotransferase | ATP + DKH <=> ADP + H+ + DKHP | cytosol | - | TEPIRE1_RS07905 and TEPIRE1_RS08680 and TEPIRE1_RS09095 | -
rxn09978_c0: beta-glucosidase (methyl-alpha-D-glucoside) | H2O + alpha-Methyl-D-glucoside <=> D-Glucose + Methanol | cytosol | 3.2.1.21 | TEPIRE1_RS08135 and TEPIRE1_RS00265 | -
rxn09979_c0: beta-glucosidase | H2O + beta-Methylglucoside <=> D-Glucose + Methanol | cytosol | 3.2.1.21 | TEPIRE1_RS08135 and TEPIRE1_RS00265 | -
rxn10202_c0: glycerol-3-phosphate: acyl-coa acyltransferase (16:0) | H+ + Glycerol-3-phosphate + Palmitoyl-CoA => CoA + 1-hexadecanoyl-sn-glycerol 3-phosphate | cytosol | 2.3.1.15 | TEPIRE1_RS02825 and TEPIRE1_RS05910 and TEPIRE1_RS05915 | -
rxn10211_c0: palmitoyl-1-acylglycerol-3-phosphate O-acyltransferase | Palmitoyl-CoA + 1-hexadecanoyl-sn-glycerol 3-phosphate => CoA + 1,2-dihexadecanoyl-sn-glycerol 3-phosphate | cytosol | 2.3.1.51 | TEPIRE1_RS00785 and TEPIRE1_RS06720 | -
rxn01241_c0: Dihydrolipoamide:NAD+ oxidoreductase | NAD + Dihydrolipoamide <=> NADH + H+ + Lipoamide | cytosol | 1.8.1.4 | TEPIRE1_RS03265 and TEPIRE1_RS01540 and TEPIRE1_RS02770 | -
rxn10315_c0: isohexadecanoyl-lipoteichoic acid synthesis (n=24), linked, N-acetylglucosamine substituted | 24 UDP-N-acetylglucosamine + Isohexadecanoyllipoteichoic acid (n=24), linked, unsubstituted <=> 24 UDP + Isohexadecanoyllipoteichoic acid (n=24), linked, N-acetyl-D-glucosamine | cytosol | 2.7.8.- | TEPIRE1_RS10405 | -
rxn00608_c0: 6-phospho-beta-D-glucosyl-(1->4)-D-glucose 6-phosphoglucohydrolase | H2O + cellobiose 6-phoshate => D-Glucose + D-glucose-6-phosphate | cytosol | 3.2.1.86 | TEPIRE1_RS10940 and TEPIRE1_RS11245 and TEPIRE1_RS08135 | -
rxn00558_c0: D-glucose-6-phosphate aldose-ketose-isomerase | D-glucose-6-phosphate <=> D-fructose-6-phosphate | cytosol | 5.3.1.9 | TEPIRE1_RS03525 and TEPIRE1_RS03800 | -
rxn04133_c0: rxn04133 | H2O + 5-Hydroxyisourate => CO2 + H+ + Allantoin | cytosol | - | - | -
rxn00231_c0: Acetamide amidohydrolase | H2O + Acetamide => NH3 + Acetate | cytosol | 3.5.1.4 | TEPIRE1_RS09975 | -
rxn05421_c0: 8-methyl-nonanoyl-ACP:malonyl-[acyl-carrier-protein] C-acyltransferase (decarboxylating) | Malonyl-acyl-carrierprotein- + 8-methyl-nonanoyl-ACP => CO2 + ACP + 10-methyl-3-oxo-undecanoyl-ACP | cytosol | 2.3.1.0 | TEPIRE1_RS05920 and TEPIRE1_RS08850 and TEPIRE1_RS05945 and TEPIRE1_RS08860 | -
rxn05422_c0: 10-methyl-3-oxo-undecanoyl-ACP:NADP+ oxidoreductase | NADPH + H+ + 10-methyl-3-oxo-undecanoyl-ACP <=> NADP + 10-methyl-3-hydroxy-undecanoyl-ACP | cytosol | 1.1.1.0 | TEPIRE1_RS08725 and TEPIRE1_RS08845 and TEPIRE1_RS08970 and TEPIRE1_RS05935 | -
rxn09296_c0: hydrogen peroxide reductase (thioredoxin) | H2O2 + trdrd => 2 H2O + trdox | cytosol | 1.11.1.- | TEPIRE1_RS00495 | -
rxn10308_c0: myristoyl-lipoteichoic acid synthesis (n=24), linked, N-acetylglucosamine substituted | 24 UDP-N-acetylglucosamine + Myristoyllipoteichoic acid (n=24), linked, unsubstituted <=> 24 UDP + Myristoyllipoteichoic acid (n=24), linked, N-acetyl-D-glucosamine | cytosol | 2.7.8.- | TEPIRE1_RS10405 | -
rxn00950_c0: Cystathionine L-homocysteine-lyase (deaminating) | H2O + Cystathionine => NH3 + Pyruvate + Homocysteine | cytosol | 4.4.1.8 | TEPIRE1_RS11820 and TEPIRE1_RS08460 | -
rxn10312_c0: isotetradecanoyl-lipoteichoic acid synthesis (n=24), linked, N-acetylglucosamine substituted | 24 UDP-N-acetylglucosamine + Isotetradecanoyllipoteichoic acid (n=24), linked, unsubstituted <=> 24 UDP + Isotetradecanoyllipoteichoic acid (n=24), linked, N-acetyl-D-glucosamine | cytosol | 2.7.8.- | TEPIRE1_RS10405 | -
rxn05425_c0: 10-methyl-undecanoyl-ACP:malonyl-[acyl-carrier-protein] C-acyltransferase (decarboxylating) | Malonyl-acyl-carrierprotein- + 10-methyl-undecanoyl-ACP => CO2 + ACP + 12-methyl-3-oxo-tridecanoyl-ACP | cytosol | 2.3.1.0 | TEPIRE1_RS05920 and TEPIRE1_RS08850 and TEPIRE1_RS05945 and TEPIRE1_RS08860 | -
rxn05426_c0: 12-methyl-3-oxo-tridecanoyl-ACP:NADP+ oxidoreductase | NADPH + H+ + 12-methyl-3-oxo-tridecanoyl-ACP <=> NADP + 12-methyl-3-hydroxy-tridecanoyl-ACP | cytosol | 1.1.1.0 | TEPIRE1_RS08725 and TEPIRE1_RS08845 and TEPIRE1_RS05935 and TEPIRE1_RS08970 | -
rxn12008_c0: rxn12008 | Isopentenyldiphosphate + all-trans-Heptaprenyl diphosphate => PPi + H+ + Farnesylfarnesylgeraniol | cytosol | 2.5.1.- | - | -
rxn10336_c0: stearoyl-cardiolipin synthase | 2 Phosphatidylglycerol dioctadecanoyl => Glycerol + Stearoylcardiolipin (B. subtilis) | cytosol | - | - | -
rxn10282_c0: stearoyl-UDP-glucosyltransferase (monoglucosyl) | UDP-glucose + 1,2-Diacyl-sn-glycerol dioctadecanoyl => UDP + Monoglucosyl-1,2 distearoylglycerol | cytosol | - | - | -
rxn10273_c0: stearoyl-UDP-glucosyltransferase (diglucosyl) | UDP-glucose + Monoglucosyl-1,2 distearoylglycerol => UDP + Diglucosyl-1,2 distearoylglycerol | cytosol | - | - | -
rxn10291_c0: stearoyl-lipoteichoic acid synthesis (n=24), linked, unsubstituted | 24 CDPglycerol + Diglucosyl-1,2 distearoylglycerol => 24 CMP + 24 H+ + Stearoyllipoteichoic acid (n=24), linked, unsubstituted | cytosol | 2.7.8.12 | - | -
rxn10309_c0: stearoyl-lipoteichoic acid synthesis (n=24), linked, N-acetylglucosamine substituted | 24 UDP-N-acetylglucosamine + Stearoyllipoteichoic acid (n=24), linked, unsubstituted <=> 24 UDP + Stearoyllipoteichoic acid (n=24), linked, N-acetyl-D-glucosamine | cytosol | 2.7.8.- | TEPIRE1_RS10405 | -
rxn10318_c0: stearoyl-lipoteichoic acid synthesis (n=24), unlinked, D-alanine substituted | 24 ATP + 24 D-Alanine + Stearoyllipoteichoic acid (n=24), linked, unsubstituted => 24 PPi + 24 AMP + 48 H+ + Stearoyllipoteichoic acid (n=24), linked, D-alanine substituted | cytosol | - | - | -
rxn10300_c0: stearoyl-lipoteichoic acid synthesis (n=24), linked, glucose substituted | 24 UDP-glucose + Stearoyllipoteichoic acid (n=24), linked, unsubstituted => 24 UDP + Stearoyllipoteichoic acid (n=24), linked, glucose substituted | cytosol | 2.4.1.52 | - | -
rxn12225_c0: 2-octaprenylphenol hydroxylase | O2 + 2 2-Octaprenylphenol => 2 2-Octaprenyl-6-hydroxyphenol | cytosol | - | - | -
rxn10283_c0: isoheptadecanoyl-UDP-glucosyltransferase (monoglucosyl) | UDP-glucose + 1,2-Diisoheptadecanoyl-sn-glycerol => UDP + Monoglucosyl-1,2 diisoheptadecanoylglycerol | cytosol | - | - | -
rxn10274_c0: isoheptadecanoyl-UDP-glucosyltransferase (diglucosyl) | UDP-glucose + Monoglucosyl-1,2 diisoheptadecanoylglycerol => UDP + Diglucosyl-1,2 diisoheptadecanoylglycerol | cytosol | - | - | -
rxn10292_c0: isoheptadecanoyl-lipoteichoic acid synthesis (n=24), linked, unsubstituted | 24 CDPglycerol + Diglucosyl-1,2 diisoheptadecanoylglycerol => 24 CMP + 24 H+ + Isoheptadecanoyllipoteichoic acid (n=24), linked, unsubstituted | cytosol | 2.7.8.12 | - | -
rxn10310_c0: isoheptadecanoyl-lipoteichoic acid synthesis (n=24), linked, N-acetylglucosamine substituted | 24 UDP-N-acetylglucosamine + Isoheptadecanoyllipoteichoic acid (n=24), linked, unsubstituted <=> 24 UDP + Isoheptadecanoyllipoteichoic acid (n=24), linked, N-acetyl-D-glucosamine | cytosol | 2.7.8.- | TEPIRE1_RS10405 | -
rxn10301_c0: isoheptadecanoyl-lipoteichoic acid synthesis (n=24), linked, glucose substituted | 24 UDP-glucose + Isoheptadecanoyllipoteichoic acid (n=24), linked, unsubstituted => 24 UDP + Isoheptadecanoyllipoteichoic acid (n=24), linked, glucose substituted | cytosol | 2.4.1.52 | - | -
rxn10319_c0: isoheptadecanoyl-lipoteichoic acid synthesis (n=24), unlinked, D-alanine substituted | 24 ATP + 24 D-Alanine + Isoheptadecanoyllipoteichoic acid (n=24), linked, unsubstituted => 24 PPi + 24 AMP + 48 H+ + Isoheptadecanoyllipoteichoic acid (n=24), linked, D-alanine substituted | cytosol | - | - | -
rxn04675_c0: menaquinone biosynthesis protein-related | 2-Oxoglutarate + H+ + Isochorismate => CO2 + Pyruvate + SHCHC | cytosol | 2.5.1.64, 4.1.1.71, 4.1.3.- | - | -
rxn10192_c0: CDP-glycerol:poly(glycerophosphate) glycerophosphotransferase | 45 CDPglycerol + N-Acetyl-beta-D-mannosaminyl-1,4-N-acetyl-D- glucosaminyldiphosphoundecaprenol => 45 CMP + 45 H+ + Prenol-45n teichoic acid | cytosol | 2.7.8.12 | - | -
rxn10191_c0: D-alanine-poly(phosphoribitol) ligase | 45 ATP + 45 D-Alanine + Prenol-45n teichoic acid => 45 PPi + 45 AMP + 90 H+ + Prenol-45n teichoic acid-alanine substituted | cytosol | 6.1.1.13 | - | -
rxn10193_c0: Poly(glycerol-phosphate) alpha-glucosyltransferase | 45 UDP-glucose + Prenol-45n teichoic acid => 45 UDP + Prenol-45n teichoic acid-glucose substituted | cytosol | 2.4.1.52 | - | -
rxn12224_c0: 2-octaprenyl-6-methoxyphenol hydroxylase | O2 + 2-Octaprenyl-6-methoxyphenol => H2O + 2-Octaprenyl-6-methoxy-1,4-benzoquinone | cytosol | - | - | -
rxn10284_c0: anteisoheptadecanoyl-UDP-glucosyltransferase (monoglucosyl) | UDP-glucose + 1,2-Dianteisoheptadecanoyl-sn-glycerol => UDP + Monoglucosyl-1,2 dianteisoheptadecanoylglycerol | cytosol | - | - | -
rxn10275_c0: anteisoheptadecanoyl-UDP-glucosyltransferase (diglucosyl) | UDP-glucose + Monoglucosyl-1,2 dianteisoheptadecanoylglycerol => UDP + Diglucosyl-1,2 dianteisoheptadecanoylglycerol | cytosol | - | - | -
rxn10293_c0: anteisoheptadecanoyl-lipoteichoic acid synthesis (n=24), linked, unsubstituted | 24 CDPglycerol + Diglucosyl-1,2 dianteisoheptadecanoylglycerol => 24 CMP + 24 H+ + Anteisoheptadecanoyllipoteichoic acid (n=24), linked, unsubstituted | cytosol | 2.7.8.12 | - | -
rxn10311_c0: anteisoheptadecanoyl-lipoteichoic acid synthesis (n=24), linked, N-acetylglucosamine substituted | 24 UDP-N-acetylglucosamine + Anteisoheptadecanoyllipoteichoic acid (n=24), linked, unsubstituted <=> 24 UDP + Anteisoheptadecanoyllipoteichoic acid (n=24), linked, N-acetyl-D-glucosamine | cytosol | 2.7.8.- | TEPIRE1_RS10405 | -
rxn10302_c0: anteisoheptadecanoyl-lipoteichoic acid synthesis (n=24), linked, glucose substituted | 24 UDP-glucose + Anteisoheptadecanoyllipoteichoic acid (n=24), linked, unsubstituted => 24 UDP + Anteisoheptadecanoyllipoteichoic acid (n=24), linked, glucose substituted | cytosol | 2.4.1.52 | - | -
rxn10320_c0: anteisoheptadecanoyl-lipoteichoic acid synthesis (n=24), unlinked, D-alanine substituted | 24 ATP + 24 D-Alanine + Anteisoheptadecanoyllipoteichoic acid (n=24), linked, unsubstituted => 24 PPi + 24 AMP + 48 H+ + Anteisoheptadecanoyllipoteichoic acid (n=24), linked, D-alanine substituted | cytosol | - | - | -
rxn00125_c0: S-Adenosyl-L-methionine hydrolase | H+ + 5-Methylthioadenosine + L-Homoserine => H2O + S-Adenosyl-L-methionine | cytosol | 3.3.1.2 | - | -
rxn10197_c0: TECA4S | H2O + 30 UDP-glucose + 30 UDP-N-acetyl-D-galactosamine => 30 UDP + 30 H+ + 30 UMP + tcam | cytosol | - | - | -